Gut microbiome atlas model msp_0200: Purine metabolism
Organism: Anaerostipes caccae (metagenomic species pangenome msp_0200)
73 reactions.
The model file names no subsystems; reactions are grouped by the subsystem or pathway that their identifiers have in BiGG, VMH, KEGG or MetaCyc, so a group may be only a fragment of its pathway.

reaction | equation | compartment | EC | gene rule | PMID
ATP phosphohydrolase (protein-secreting) | H2O + ATP -> ADP + Phosphate + H+ | cytosol | 3.6.1.3, 3.6.1.5, 3.6.1.8, 3.6.1.15, 3.6.3.1, 3.6.3.2, 3.6.3.3, 3.6.3.4, 3.6.3.5, 3.6.3.6, 3.6.3.7, 3.6.3.8, 3.6.3.9, 3.6.3.10, 3.6.3.11, 3.6.3.12, 3.6.3.14, 3.6.3.15, 3.6.3.16, 3.6.3.17, 3.6.3.18, 3.6.3.19, 3.6.3.20, 3.6.3.21, 3.6.3.22, 3.6.3.23, 3.6.3.24, 3.6.3.25, 3.6.3.26, 3.6.3.27, 3.6.3.28, 3.6.3.29, 3.6.3.30, 3.6.3.31, 3.6.3.32, 3.6.3.33, 3.6.3.34, 3.6.3.35, 3.6.3.36, 3.6.3.37, 3.6.3.38, 3.6.3.39, 3.6.3.40, 3.6.3.41, 3.6.3.42, 3.6.3.43, 3.6.3.44, 3.6.3.46, 3.6.3.47, 3.6.3.48, 3.6.3.49, 3.6.3.50, 3.6.3.51, 3.6.3.52, 3.6.3.53, 3.6.4.1, 3.6.4.2, 3.6.4.3, 3.6.4.4, 3.6.4.5, 3.6.4.6, 3.6.4.7, 3.6.4.8, 3.6.4.9, 3.6.4.10, 3.6.4.11, 3.6.1.- | - | -
ATP pyrophosphohydrolase | H2O + ATP -> PPi + AMP | cytosol | 3.6.1.8 | - | -
ATP pyrophosphate-lyase (cyclizing) | ATP -> PPi + cAMP | cytosol | 4.6.1.1 | - | -
Adenosine 3',5'-phosphate 5'-nucleotidohydrolase | H2O + cAMP -> AMP | cytosol | 3.1.4.17 | - | -
ATP:AMP phosphotransferase | ATP + AMP <-> 2 ADP | cytosol | 2.7.4.3 | - | -
ATP:carbamate phosphotransferase | ATP + CO2 + NH3 <-> ADP + H+ + Carbamoylphosphate | cytosol | 2.7.2.2 | - | -
AMP phosphoribohydrolase | H2O + AMP <-> ribose-5-phosphate + Adenine | cytosol | 3.2.2.4 | - | -
AMP:pyrophosphate phosphoribosyltransferase | PRPP + Adenine -> PPi + AMP | cytosol | 2.4.2.7, 2.4.2.8 | - | -
Adenine aminohydrolase | H2O + H+ + Adenine -> NH3 + HYXN | cytosol | 3.5.4.2 | - | -
IMP:pyrophosphate phosphoribosyltransferase | PRPP + HYXN -> PPi + IMP | cytosol | 2.4.2.8 | - | -
Inosine 5'-monophosphate phosphohydrolase | H2O + IMP -> Phosphate + H+ + Inosine | cytosol | 3.1.3.5, 3.1.3.5 | - | -
Inosine ribohydrolase | H2O + Inosine <-> D-Ribose + HYXN | cytosol | 3.2.2.1, 3.2.2.2, 3.2.2.8 | - | -
Adenosine ribohydrolase | H2O + Adenosine <-> D-Ribose + Adenine | cytosol | 3.2.2.1, 3.2.2.7, 3.2.2.8 | - | -
Guanosine ribohydrolase | H2O + Guanosine <-> D-Ribose + Guanine | cytosol | 3.2.2.1, 3.2.2.8 | - | -
Xanthosine ribohydrolase | H2O + Xanthosine <-> D-Ribose + XAN | cytosol | 3.2.2.1, 3.2.2.8 | - | -
Xanthine:NAD+ oxidoreductase | H2O + NAD + HYXN <-> NADH + H+ + XAN | cytosol | 1.17.1.4, 1.1.1.204 | - | -
xanthine:NAD+ oxidoreductase | H2O + NAD + XAN -> NADH + H+ + Urate | cytosol | 1.17.1.4, 1.1.1.204 | - | -
XMP:pyrophosphate phosphoribosyltransferase | PRPP + XAN -> PPi + XMP | cytosol | 2.4.2.22, 2.4.2.8 | - | -
IMP:NAD+ oxidoreductase | H2O + NAD + IMP <-> NADH + H+ + XMP | cytosol | 1.1.1.205 | - | -
Xanthosine-5'-phosphate:ammonia ligase (AMP-forming) | ATP + NH3 + XMP <-> PPi + AMP + H+ + GMP | cytosol | 6.3.4.1, 6.3.5.2 | - | -
ATP:(d)GMP phosphotransferase | ATP + GMP <-> ADP + GDP | cytosol | 2.7.4.8 | - | -
NADH:guanosine-5'-phosphate oxidoreductase(deaminating) | NADPH + 2 H+ + GMP -> NADP + NH3 + IMP | cytosol | 1.6.6.8, 1.7.1.7 | - | -
IMP 1,2-hydrolase (decyclizing) | H2O + IMP <-> FAICAR | cytosol | 3.5.4.10 | - | -
IMP:L-aspartate ligase (GDP-forming) | GTP + L-Aspartate + IMP <-> Phosphate + GDP + 2 H+ + Adenylosuccinate | cytosol | 6.3.4.4 | - | -
N6-(1,2-Dicarboxyethyl)AMP AMP-lyase | Adenylosuccinate <-> AMP + Fumarate | cytosol | 4.3.2.2 | - | -
1-(5'-Phosphoribosyl)-5-amino-4-(N-succinocarboxamide)-imidazole | SAICAR <-> Fumarate + AICAR | cytosol | 4.3.2.2 | - | -
10-Formyltetrahydrofolate:5'-phosphoribosyl-5-amino-4- | 10-Formyltetrahydrofolate + AICAR -> Tetrahydrofolate + FAICAR | cytosol | 2.1.2.3 | - | -
Guanosine 5'-monophosphate phosphohydrolase | H2O + GMP -> Phosphate + H+ + Guanosine | cytosol | 3.1.3.5, 3.1.3.5 | - | -
guanosine:orthophosphate ribosyltransferase | Phosphate + H+ + Guanosine <-> Guanine + Ribose 1-phosphate | cytosol | 2.4.2.1, 2.4.2.15 | - | -
GMP:pyrophosphate phosphoribosyltransferase | PRPP + Guanine -> PPi + GMP | cytosol | 2.4.2.7, 2.4.2.8, 2.4.2.22 | - | -
Guanine aminohydrolase | H2O + H+ + Guanine -> NH3 + XAN | cytosol | 3.5.4.3 | - | -
Xanthosine:orthophosphate ribosyltransferase | Phosphate + H+ + Xanthosine <-> XAN + Ribose 1-phosphate | cytosol | 2.4.2.1 | - | -
Adenosine:orthophosphate ribosyltransferase | Phosphate + H+ + Adenosine <-> Adenine + Ribose 1-phosphate | cytosol | 2.4.2.1 | - | -
Deoxyadenosine:orthophosphate ribosyltransferase | Phosphate + H+ + Deoxyadenosine <-> Adenine + deoxyribose-1-phosphate | cytosol | 2.4.2.1, 2.4.2.4 | - | -
Deoxyguanosine:orthophosphate ribosyltransferase | Phosphate + H+ + Deoxyguanosine <-> Guanine + deoxyribose-1-phosphate | cytosol | 2.4.2.1, 2.4.2.4 | - | -
Deoxyinosine:orthophosphate ribosyltransferase | Phosphate + H+ + Deoxyinosine <-> HYXN + deoxyribose-1-phosphate | cytosol | 2.4.2.1, 2.4.2.4 | - | -
inosine:orthophosphate ribosyltransferase | Phosphate + H+ + Inosine <-> HYXN + Ribose 1-phosphate | cytosol | 2.4.2.1, 2.4.2.15 | - | -
Xanthosine-5'-phosphate:L-glutamine amido-ligase (AMP-forming) | H2O + ATP + L-Glutamine + XMP -> PPi + AMP + L-Glutamate + H+ + GMP | cytosol | 6.3.5.2 | - | -
Xanthosine 5'-phosphate phosphohydrolase | H2O + XMP -> Phosphate + H+ + Xanthosine | cytosol | 3.1.3.5, 3.1.3.5 | - | -
Adenosine 5'-monophosphate phosphohydrolase | H2O + AMP -> Phosphate + H+ + Adenosine | cytosol | 3.1.3.5, 3.1.3.5 | - | -
ATP:adenosine 5'-phosphotransferase | ATP + Adenosine -> ADP + AMP | cytosol | 2.7.1.20, 2.7.1.74 | - | -
P1,P4-Bis(5'-adenosyl) tetraphosphate nucleotidohydrolase | H2O + AppppA -> ATP + AMP | cytosol | 3.6.1.17 | - | -
Guanosine 5'-triphosphate pyrophosphohydrolase | H2O + GTP -> PPi + GMP | cytosol | 3.6.1.8, 3.6.1.19 | - | -
ATP:GTP 3'-pyrophosphotransferase | ATP + GTP -> AMP + Guanosine 5'-triphosphate,3'-diphosphate | cytosol | 2.7.6.5 | - | -
Guanosine 3'-diphosphate 5'-triphosphate 5'-phosphohydrolase | H2O + Guanosine 5'-triphosphate,3'-diphosphate -> Phosphate + H+ + Guanosine 3',5'-bis(diphosphate) | cytosol | 3.6.1.11, 3.6.1.40 | - | -
Guanosine-3',5'-bis(diphosphate) 3'-pyrophosphohydrolase | H2O + Guanosine 3',5'-bis(diphosphate) -> PPi + GDP | cytosol | 3.1.7.2 | - | -
GTP:pyruvate O2-phosphotransferase | GDP + Phosphoenolpyruvate -> Pyruvate + GTP | cytosol | 2.7.1.40 | - | -
GTP pyrophosphate-lyase (cyclizing) | GTP -> PPi + cGMP | cytosol | 4.6.1.1, 4.6.1.2 | - | -
3'-Phosphoadenylylsulfate nucleotidohydrolase | H2O + 3-phosphoadenylylsulfate -> Adenosine 3-5-bisphosphate + Sulfate + H+ | cytosol | 3.6.1.9, 3.6.2.2 | - | -
Inosine 5'-triphosphate pyrophosphohydrolase | H2O + ITP -> PPi + IMP | cytosol | 3.6.1.8, 3.6.1.19 | - | -
ADPribose ribophosphohydrolase | H2O + ADPribose -> AMP + ribose-5-phosphate | cytosol | 3.6.1.13 | - | -
5-Phosphoribosylamine:pyrophosphate phosphoribosyltransferase | H2O + L-Glutamine + PRPP -> PPi + L-Glutamate + 5-Phosphoribosylamine | cytosol | 2.4.2.14 | - | -
5-Phospho-D-ribosylamine:glycine ligase (ADP-forming) | ATP + Glycine + 5-Phosphoribosylamine -> ADP + Phosphate + H+ + GAR | cytosol | 6.3.4.13 | - | -
10-Formyltetrahydrofolate:5'-phosphoribosylglycinamide | 10-Formyltetrahydrofolate + GAR -> H+ + Tetrahydrofolate + N-Formyl-GAR | cytosol | 2.1.2.2 | - | -
5'-Phosphoribosylformylglycinamide:L-glutamine amido-ligase | H2O + ATP + L-Glutamine + N-Formyl-GAR -> ADP + Phosphate + L-Glutamate + H+ + 5'-Phosphoribosylformylglycinamidine | cytosol | 6.3.5.3 | - | -
2-(Formamido)-N1-(5-phosphoribosyl)acetamidine cyclo-ligase | ATP + 5'-Phosphoribosylformylglycinamidine <-> ADP + Phosphate + H+ + AIR | cytosol | 6.3.3.1 | - | -
P1,P4-Bis(5'-nucleosyl)-tetraphosphate nucleotidohydrolase | H2O + GppppG -> GTP + GMP | cytosol | 3.6.1.17 | - | -
P1,P4-Bis(5'-nucleosyl)-tetraphosphate nucleotidohydrolase | H2O + XppppX -> XMP + XTP | cytosol | 3.6.1.17 | - | -
XTP pyrophosphohydrolase | H2O + XTP -> PPi + XMP | cytosol | 3.6.1.19 | - | -
2'-Deoxyinosine-5'-triphosphate pyrophosphohydrolase | H2O + dITP -> PPi + dIMP | cytosol | 3.6.1.19 | - | -
2',3'-Cyclic AMP 3'-nucleotidohydrolase | H2O + 2',3'-Cyclic AMP -> 3'-AMP | cytosol | 3.1.4.16 | - | -
3'-Adenosine monophosphate phosphohydrolase | H2O + 3'-AMP -> Phosphate + H+ + Adenosine | cytosol | 3.1.3.6 | - | -
1-(5-Phosphoribosyl)-5-amino-4-carboxyimidazole:L-aspartate ligase | ATP + L-Aspartate + 5'-Phosphoribosyl-4-carboxy-5-aminoimidazole -> ADP + Phosphate + 2 H+ + SAICAR | cytosol | 6.3.2.6 | - | -
2',3'-Cyclic GMP 3'-nucleotidohydrolase | H2O + 2',3'-Cyclic GMP -> Gp | cytosol | 3.1.4.16 | - | -
Guanosine 3'-phosphate phosphohydrolase | H2O + Gp -> Phosphate + H+ + Guanosine | cytosol | 3.1.3.6 | - | -
5-carboxyamino-1-(5-phospho-D-ribosyl)imidazole carboxymutase | 5'-Phosphoribosyl-4-carboxy-5-aminoimidazole -> H+ + 5-phosphoribosyl-5-carboxyaminoimidazole | cytosol | 5.4.99.18 | - | -
Ribonucleotide reductase: GDP | GDP + trdrd -> H2O + dGDP + trdox | cytosol | 1.17.4.1 | - | -
dATP:pyruvate O2-phosphotransferase | Phosphoenolpyruvate + dGDP -> Pyruvate + dGTP | cytosol | 2.7.1.40 | - | -
2'-Deoxyguanosine 5'-triphosphate pyrophosphohydrolase | H2O + dGTP -> PPi + dGMP | cytosol | 3.6.1.19 | - | -
2'-Deoxyguanosine 5'-monophosphate phosphohydrolase | H2O + dGMP -> Phosphate + H+ + Deoxyguanosine | cytosol | 3.1.3.5, 3.1.3.5 | - | -
dGTP triphosphohydrolase | H+ + Deoxyguanosine + Triphosphate -> H2O + dGTP | cytosol | 3.1.5.1 | - | -
ATP:(d)GMP phosphotransferase | ATP + dGMP <-> ADP + dGDP | cytosol | 2.7.4.12, 2.7.4.8 | - | -
Ribonucleotide reductase: GTP | GTP + trdrd -> H2O + dGTP + trdox | cytosol | 1.17.4.2 | - | -